Energy Production and Conversion in an organism or community that the file does not name
Subsystem of SRR9222152.asm1 (Gibbons-Lab/2021_microbiome_course_data), a genome-scale metabolic model of an organism or community that the file does not name. It holds 6 reactions and 5 genes.
The model file names no subsystems; reactions are grouped by the subsystem or pathway that their identifiers have in BiGG, VMH, KEGG or MetaCyc, so a group may be only a fragment of its pathway.

1. Acetolactate synthase, EC 2.2.1.6
   H+ + Pyruvate + Thiamine diphosphate -> CO2 + Hydroxy ethyl Thiamin diphosphate  (cytosol)
   Genes: k141_1804_4

2. Isocitrate:NADP+ oxidoreductase (decarboxylating)
   Isocitrate + NADP+ <-> H+ + NADPH + Oxalosuccinate  (cytosol)
   Genes: k141_917_114

3. Oxalosuccinate carboxy-lyase (2-oxoglutarate-forming)
   H+ + Oxalosuccinate -> 2-Oxoglutarate + CO2  (cytosol)
   Genes: k141_917_114

4. Phosphofructokinase (s7p)
   ATP + Sedoheptulose 7-phosphate -> ADP + Sedoheptulose 1,7-bisphosphate + H+  (cytosol)
   Genes: k141_1081_104

5. Pyruvate:menaquinone oxidoreductase
   H2O + Menaquinone 7 + Pyruvate -> Acetate + CO2 + Menaquinol 7  (cytosol)
   Genes: k141_917_34

6. Succinate dehydrogenase dehydrogenase (menaquinone 8 as acceptor)
   FAD + 2 H+ + Menaquinone 7 + Succinate -> FADH2 + Fumarate + Menaquinol 7  (cytosol)
   Genes: k141_1896_61